finalNodulatedPlant_amide (diCenzo-Lab/011_2023_Soybean_FBA): bja00230
Organism: an organism or community that the file does not name
7 reactions and 4 genes.
The model file names no subsystems; reactions are grouped by the subsystem or pathway that their identifiers have in BiGG, VMH, KEGG or MetaCyc, so a group may be only a fragment of its pathway.

1. Bacteroid_ATP1ter (Bacteroid_MNXR96123)
   <-> Bacteroid_adp + Bacteroid_atp  (cytosol)
   Genes: Bacteroid_blr4119

2. Bacteroid_ADK1 (Bacteroid_MNXR95450)
   Bacteroid_amp + Bacteroid_atp -> 2 Bacteroid_adp  (cytosol)
   Genes: Bacteroid_bll5379

3. Bacteroid_NDPK1 (Bacteroid_MNXR96119)
   Bacteroid_atp + Bacteroid_gdp <-> Bacteroid_adp + Bacteroid_gtp  (cytosol)
   Genes: Bacteroid_blr4119

4. Bacteroid_POPT
   Bacteroid_gtp + Bacteroid_pyr <-> Bacteroid_gdp + Bacteroid_h + Bacteroid_pep  (cytosol)
   Genes: Bacteroid_blr7138

5. Bacteroid_PYK3 (Bacteroid_MNXR100460)
   Bacteroid_dgtp + Bacteroid_pyr <-> Bacteroid_dgdp + Bacteroid_h + Bacteroid_pep  (cytosol)
   Genes: Bacteroid_blr7138

6. Bacteroid_NDPK5 (Bacteroid_MNXR96118)
   Bacteroid_atp + Bacteroid_dgdp <-> Bacteroid_adp + Bacteroid_dgtp  (cytosol)
   Genes: Bacteroid_blr4119

7. Bacteroid_ATPMR
   Bacteroid_atp + Bacteroid_h2o -> Bacteroid_adp + Bacteroid_h + Bacteroid_pi  (cytosol)
   Genes: Bacteroid_bll0673

Genes: Bacteroid_bll5379, Bacteroid_blr4119, Bacteroid_bll0673, Bacteroid_blr7138